Cardiolipin Biosynthesis CL(i-14:0/a-15:0/i-20:0/i-20:0) (SMP0061421, PW062372)

Organism: Homo sapiens
Category: Disease

Description:
Cardiolipin (CL) is an important component of the inner mitochondrial membrane where it constitutes about 20% of the total lipid composition. It is essential for the optimal function of numerous enzymes that are involved in mitochondrial energy metabolism. (Wikipedia) Cardiolipin biosynthesis occurs mainly in the mitochondria, but there also exists an alternative synthesis route for CDP-diacylglycerol that takes place in the endoplasmic reticulum. This second route may supplement this pathway. All membrane-localized enzymes are coloured dark green in the image. First, dihydroxyacetone phosphate (or glycerone phosphate) from glycolysis is used by the cytosolic enzyme glycerol-3-phosphate dehydrogenase [NAD(+)] to synthesize sn-glycerol 3-phosphate. Second, the mitochondrial outer membrane enzyme glycerol-3-phosphate acyltransferase esterifies an acyl-group to the sn-1 position of sn-glycerol 3-phosphate to form 1-acyl-sn-glycerol 3-phosphate (lysophosphatidic acid or LPA). Third, the enzyme 1-acyl-sn-glycerol-3-phosphate acyltransferase converts LPA into phosphatidic acid (PA or 1,2-diacyl-sn-glycerol 3-phosphate) by esterifying an acyl-group to the sn-2 position of the glycerol backbone. PA is then transferred to the inner mitochondrial membrane to continue cardiolipin synthesis. Fourth, magnesium-dependent phosphatidate cytidylyltransferase catalyzes the conversion of PA into CDP-diacylglycerol. Fifth, CDP-diacylglycerol--glycerol-3-phosphate 3-phosphatidyltransferase synthesizes phosphatidylglycerophosphate (PGP). Sixth, phosphatidylglycerophosphatase and protein-tyrosine phosphatase dephosphorylates PGP to form phosphatidylglycerol (PG). Last, cardiolipin synthase catalyzes the synthesis of cardiolipin by transferring a phosphatidyl group from a second CDP-diacylglycerol to PG. It requires a divalent metal cation cofactor. Newly synthesized cardiolipins undergo remodeling, a process carried out by the enzyme tafazzin. A mutated tafazzin gene disrupts this post-synthetic remodeling and causes Barth syndrome (BTHS), an X-linked human disease (PMID: 16973164). BTHS patients seem to lack acyl specificity and consequently, many potential cardiolipin species can exist (PMID: 16226238).

Proteins:
Phosphatidate cytidylyltransferase 2 (CDS2, O95674); Cardiolipin synthase (CRLS1, Q9UJA2); CDP-diacylglycerol--glycerol-3-phosphate 3-phosphatidyltransferase, mitochondrial (PGS1, Q32NB8); Glycerol-3-phosphate acyltransferase 1, mitochondrial (GPAM, Q9HCL2); Glycerol-3-phosphate dehydrogenase [NAD(+)], cytoplasmic (GPD1, P21695); Phosphatidylglycerophosphatase and protein-tyrosine phosphatase 1 (PTPMT1, Q8WUK0); 1-acyl-sn-glycerol-3-phosphate acyltransferase epsilon (AGPAT5, Q9NUQ2)

Metabolites:
Anteisopentadecanoyl-CoA; CDP-DG(i-14:0/a-15:0); CDP-DG(i-20:0/i-20:0); CL(i-14:0/a-15:0/i-20:0/i-20:0); Coenzyme A; Cytidine monophosphate; Cytidine triphosphate; Dihydroxyacetone phosphate; Glycerol 3-phosphate; Hydrogen Ion; Isotetradecanoyl-CoA; LPA(i-14:0/0:0); NAD; NADH; PA(i-14:0/a-15:0); PG(i-14:0/a-15:0); PGP(i-14:0/a-15:0); Phosphate; Pyrophosphate; Water

Steps:
1. NADH + Dihydroxyacetone phosphate + Hydrogen Ion => NAD + Glycerol 3-phosphate; catalysed by Glycerol-3-phosphate dehydrogenase [NAD(+)], cytoplasmic (GPD1)
2. Isotetradecanoyl-CoA + Glycerol 3-phosphate => Coenzyme A + LPA(i-14:0/0:0); catalysed by Glycerol-3-phosphate acyltransferase 1, mitochondrial (GPAM)
3. LPA(i-14:0/0:0) + Anteisopentadecanoyl-CoA => Coenzyme A + PA(i-14:0/a-15:0); catalysed by 1-acyl-sn-glycerol-3-phosphate acyltransferase epsilon (AGPAT5)
4. Cytidine triphosphate + PA(i-14:0/a-15:0) => CDP-DG(i-14:0/a-15:0) + Pyrophosphate; catalysed by Phosphatidate cytidylyltransferase 2 (CDS2); EC 2.7.7.41
5. CDP-DG(i-14:0/a-15:0) + Glycerol 3-phosphate => Cytidine monophosphate + PGP(i-14:0/a-15:0); catalysed by CDP-diacylglycerol--glycerol-3-phosphate 3-phosphatidyltransferase, mitochondrial (PGS1); EC 2.7.8.5
6. Water + PGP(i-14:0/a-15:0) => PG(i-14:0/a-15:0) + Phosphate; catalysed by Phosphatidylglycerophosphatase and protein-tyrosine phosphatase 1 (PTPMT1)
7. CDP-DG(i-20:0/i-20:0) + PG(i-14:0/a-15:0) => Cytidine monophosphate + CL(i-14:0/a-15:0/i-20:0/i-20:0); catalysed by Cardiolipin synthase (CRLS1)

Linked pathways:
Glycolysis via Dihydroxyacetone phosphate

References:
PMID 16678169, PMID 21173190, PMID 22409430, PMID 18238778, PMID 16460752, PMID 24549054, PMID 7772607, PMID 14702039, PMID 17974005